Bifidobacterium adolescentis ATCC 15703 (Anna-cell/mimeco), a genome-scale metabolic model of Bifidobacterium adolescentis ATCC 15703: subsystems with one or two reactions

Aminobenzoate degradation
- 4-nitrophenyl phosphate(2-) + H2O => H+ + phosphate + 4-Hydroxynitrobenzene, p-Nitrophenol in the cytosol. 4-Nitrophenyl phosphate phosphohydrolase (EC 3.1.3.1, 3.1.3.2, 3.1.3.41), encoded by 367928.17.peg.1660.

Drug metabolism
- O2 [extracellular space] + R788 (Fostamatinib) [extracellular space] => CO2 [extracellular space] + H+ [cytosol] + phosphate [cytosol] + R406 [extracellular space]. Glycerone Phosphate Phosphohydrolase (Fostamatinib), encoded by 367928.6.1627.peg.

Glutathione metabolism
- L-cysteinylglycine + H2O => L-cysteine + Glycine in the cytosol. Alanyl Aminopeptidase (Cys-Gly) (EC 3.4.11.1, 3.4.11.2, 3.4.11.23, 3.4.13.-, 3.4.13.18), encoded by 367928.17.peg.1266 or 367928.17.peg.1398 or 367928.17.peg.1266 or 367928.17.peg.493.

Biotin metabolism
- Biotinyl-5-AMP + Diphosphate => ATP + Biotin + H+ in the cytosol. biotin-[acetyl-CoA-carboxylase] ligase, irreversible (EC 6.2.1.11, 6.3.4.9, 6.3.4.10, 6.3.4.11, 6.3.4.15), encoded by 367928.17.peg.273.
- Holocarboxylase (biotin covalent bound to Lys residue of apoC) + ATP + Bicarbonate => ADP + Carboxybiotin-carboxyl-carrier protein + H+ + phosphate in the cytosol. biotin-carboxyl-carrier-protein:carbon-dioxide ligase (ADP-forming), encoded by 367928.17.peg.276 and 367928.17.peg.276 and 367928.17.peg.273.

Benzoate degradation
- 2-Carboxy-2,5-dihydro-5-oxofuran-2-acetate + H+ => 5-Oxo-4,5-dihydrofuran-2-acetate + CO2 in the cytosol. 4-carboxymuconolactone decarboxylase (EC 4.1.1.44), encoded by 367928.17.peg.812 or 367928.17.peg.785 or 367928.17.peg.920.

Nucleotide sugar metabolism
- dTTP + D-Glucose 1-phosphate + H+ => dTDP-glucose(2-) + Diphosphate in the cytosol. Glucose-1-Phosphate Thymidylyltransferase (EC 2.7.7.24), encoded by 367928.17.peg.1616.
- dTDP-glucose(2-) => dTDP-4-dehydro-6-deoxy-alpha-D-glucose(2-) + H2O in the cytosol. DTDPglucose 4, 6-Dehydratase (EC 4.2.1.46), encoded by 367928.17.peg.1600 or 367928.17.peg.1614.

Heparan sulfate degradation
- H2O + Lactulose => D-Fructose + D-Galactose in the cytosol. B-galactosidase (Lactulose), encoded by 367928.6.1296_16.peg or 367928.6.1479_16.peg or 367928.6.1481_15.peg or 367928.6.1613_12.peg or 367928.6.1667_12.peg or 367928.6.1692_16.peg or 367928.6.1696_12.peg or 367928.6.464_16.peg or 367928.6.465_16.peg.

Lipopolysaccharide biosynthesis
- phosphate + Sucrose <=> D-Fructose + D-Glucose 1-phosphate in the cytosol. Glucosyltransferase IV, reversible (EC 2.4.1.-), encoded by 367928.17.peg.81.

tRNA Charging
- L-Glutamyl-tRNA(Glu) + H+ + NADPH => L-Glutamate 1-semialdehyde + NADP+ + tRNA (Glu) in the cytosol. glutamyl-tRNA reductase (EC 1.2.1.70), no gene assigned.
- ATP + L-glutamate + tRNA (Glu) => AMP + L-Glutamyl-tRNA(Glu) + Diphosphate in the cytosol. Glutamyl-tRNA synthetase (EC 6.1.1.17), encoded by 367928.17.peg.193.

Tetrahydrobiopterin metabolism
- GTP + H2O => 7,8-dihydroneopterin 3-triphosphate(4-) + Formate + H+ in the cytosol. GTP Cyclohydrolase I (EC 3.5.4.16), encoded by 367928.6.438_1.peg.

Miscellaneous
- CO2 + H2O <=> H+ + Bicarbonate in the cytosol. Carboxylic Acid Dissociation (EC 4.2.1.1), encoded by 367928.17.peg.13.

Selenoamino acid metabolism
- H2O + selenomethionine <=> 2-Oxobutanoate + Methaneselenol + Ammonium in the cytosol. Cystathionine Gamma-Lyase (EC 4.4.1.1), encoded by 367928.6.529.peg or 367928.6.547.peg.

Fatty acid oxidation
- acyl carrier protein + Malonyl-CoA <=> CoA + Malonyl-[acyl-carrier protein] in the cytosol. Malonyl Coenzyme A-Acp Transacylase (EC 2.3.1.85), no gene assigned.

Oxidative phosphorylation
- H2O + Diphosphate => H+ + 2 phosphate in the cytosol. Inorganic Diphosphatase (EC 3.6.1.1), encoded by 367928.17.peg.1547.

Lipoate metabolism
- ATP + Lipoate <=> lipoyl-AMP(1-) + Diphosphate in the cytosol. RE1944 (EC 2.3.1.65), encoded by 367928.17.peg.1442.

ROS detoxification
- Hydrogen peroxide + Reduced thioredoxin => 2 H2O + Oxidized thioredoxin in the cytosol. hydrogen peroxide reductase (thioredoxin) (EC 1.11.1.7), encoded by 367928.17.peg.1453.

Sulfur metabolism
- H+ + NADPH + Oxidized thioredoxin <=> NADP+ + Reduced thioredoxin in the cytosol. Thioredoxin reductase (EC 1.8.1.9), encoded by 367928.17.peg.1756.